One subsystem of 652.6 (emmamglass/ProbioticsAndWomensHealth), a genome-scale metabolic model of Aeromonas schubertii: 91 reactions and 136 genes.
The model file names no subsystems; reactions are grouped by the subsystem or pathway that their identifiers have in BiGG, VMH, KEGG or MetaCyc, so a group may be only a fragment of its pathway.
Gene identifiers with a prefix, such as asr:WL1483_4084, appear to be sequence matches in KEGG and can belong to other species.

reaction | equation | compartment | EC | gene rule | PMID
2'-Deoxyguanosine 5'-diphosphate:oxidized-thioredoxin | GDP + trdrd <-> dGDP + H2O + trdox | cytosol | 1.17.4.1 | asr:WL1483_4084 or asr:WL1483_2143 or asr:WL1483_4146 or svc:STVA_02160 | -
Dgmp Phosphotransferase | ATP + H+ + dGMP <-> ADP + dGDP | cytosol | 2.7.4.12, 2.7.4.8 | asr:WL1483_1852 | -
dATP:pyruvate O2-phosphotransferase | Phosphoenolpyruvate + H+ + dGDP <-> Pyruvate + dGTP | cytosol | 2.7.1.40 | asr:WL1483_1451 or asr:WL1483_3584 | -
GTP:pyruvate 2-O-phosphotransferase | GDP + Phosphoenolpyruvate + H+ <-> Pyruvate + GTP | cytosol | 2.7.1.40 | asr:WL1483_1451 or asr:WL1483_3584 | -
dATP:pyruvate 2-O-phosphotransferase | Phosphoenolpyruvate + H+ + dADP <-> Pyruvate + dATP | cytosol | 2.7.1.40 | asr:WL1483_1451 or asr:WL1483_3584 | -
Dadp Phosphotransferase | ATP + dADP <-> ADP + dATP | cytosol | 2.7.4.6 | asr:WL1483_4206 | -
2'-Deoxyguanosine 5'-triphosphate diphosphohydrolase | H2O + dGTP -> PPi + 2 H+ + dGMP | cytosol | 3.6.1.-, 3.6.1.19 | asr:WL1483_4583 or cst:CLOST_0588 | -
2'-Deoxyguanosine 5'-monophosphate phosphohydrolase | dGMP + H2O -> Deoxyguanosine + Phosphate | cytosol | 3.1.3.5 | asr:WL1483_1128 or lyd:D7I47_05105 or asr:WL1483_806 or asr:WL1483_879 or asr:WL1483_4316 or actn:L083_1198 or asr:WL1483_398 or asr:WL1483_1347 or pmw:B2K_30200 or asr:WL1483_1441 or bana:BARAN1_0251 | -
ATP:deoxyguanosine 5'-phosphotransferase | ATP + Deoxyguanosine <-> ADP + H+ + dGMP | cytosol | 2.7.1.113 | rter:IDM49_03820 | -
dGTP triphosphohydrolase | H2O + dGTP <-> Deoxyguanosine + H+ + Triphosphate | cytosol | 3.1.5.1 | ahj:V469_18505 or asr:WL1483_3396 | -
Dgdp Phosphotransferase | ATP + dGDP <-> ADP + dGTP | cytosol | 2.7.4.6 | asr:WL1483_4206 | -
2'-Deoxyadenosine 5'-diphosphate:oxidized-thioredoxin | ADP + trdrd <-> dADP + H2O + trdox | cytosol | 1.17.4.1 | asr:WL1483_4084 or asr:WL1483_2143 or asr:WL1483_4146 or svc:STVA_02160 | -
Atp:Damp Phosphotransferase | ATP + H+ + dAMP <-> ADP + dADP | cytosol | 2.7.4.11, 2.7.4.3 | asr:WL1483_1794 | -
5'-Nucleotidase | AMP + H2O -> Adenosine + Phosphate | cytosol | 3.1.3.5 | asr:WL1483_1128 or lyd:D7I47_05105 or asr:WL1483_806 or asr:WL1483_879 or asr:WL1483_4316 or actn:L083_1198 or asr:WL1483_1347 or pmw:B2K_30200 or asr:WL1483_1441 or bana:BARAN1_0251 | -
Adenosine Deaminase | H2O + H+ + Adenosine <-> NH3 + Inosine | cytosol | 3.5.4.4 | asr:WL1483_3915 | -
5'-AMP nucleotidase | IMP + H2O <-> Inosine + Phosphate | cytosol | 3.1.3.5, 3.1.3.99 | asr:WL1483_1128 or lyd:D7I47_05105 or asr:WL1483_806 or asr:WL1483_879 or asr:WL1483_4316 or actn:L083_1198 or asr:WL1483_1347 or pmw:B2K_30200 or asr:WL1483_1441 or bana:BARAN1_0251 | -
Inosinase | H2O + Inosine <-> HYXN + beta-D-Ribofuranose | cytosol | 3.2.2.1, 3.2.2.2 | rpod:E0E05_02820 or aea:C2U39_14810 | -
Hypoxanthine:Nad+ Oxidoreductase | H2O + NAD + HYXN <-> NADH + H+ + XAN | cytosol | 1.17.1.4 | asr:WL1483_142 or bce:BC3165 or asr:WL1483_3611 or asr:WL1483_3263 | -
RXN0-363 | H2O + Xanthosine <-> XAN + D-Ribose | cytosol | 3.2.2.1, 3.2.2.8 | rpod:E0E05_02820 or aea:C2U39_14810 | -
Xmp:Pyrophosphate Phosphoribosyltransferase | PRPP + XAN -> PPi + H+ + XMP | cytosol | 2.4.2.22, 2.4.2.8 | asr:WL1483_2458 or asr:WL1483_3633 | -
Xanthosine 5'-Phosphate Phosphohydrolase | XMP + H2O -> Xanthosine + Phosphate | cytosol | 3.1.3.5 | asr:WL1483_1128 or lyd:D7I47_05105 or asr:WL1483_806 or asr:WL1483_879 or asr:WL1483_4316 or actn:L083_1198 or asr:WL1483_1347 or pmw:B2K_30200 or asr:WL1483_1441 or bana:BARAN1_0251 | -
Gmp Synthetase | ATP + NH3 + XMP -> PPi + AMP + 3 H+ + GMP | cytosol | 6.3.4.1, 6.3.5.2 | rru:Rru_A0299 or asr:WL1483_3149 | -
5'-AMP nucleotidase | GMP + H2O <-> Guanosine + Phosphate | cytosol | 3.1.3.5 | asr:WL1483_1128 or lyd:D7I47_05105 or asr:WL1483_806 or asr:WL1483_879 or asr:WL1483_4316 or actn:L083_1198 or asr:WL1483_1347 or pmw:B2K_30200 or asr:WL1483_1441 or bana:BARAN1_0251 | -
Guanosine ribohydrolase | H2O + Guanosine <-> Guanine + beta-D-Ribofuranose | cytosol | 3.2.2.1 | rpod:E0E05_02820 or aea:C2U39_14810 | -
Diphosphate 5-Phospho-Alpha-D-Ribosyltransferase | PRPP + Guanine -> PPi + H+ + GMP | cytosol | 2.4.2.22, 2.4.2.7, 2.4.2.8 | asr:WL1483_2458 or asr:WL1483_3981 or syf:Synpcc7942_2454 or asr:WL1483_3633 | -
Guanylate Kinase | ATP + H+ + GMP <-> ADP + GDP | cytosol | 2.7.4.8 | asr:WL1483_1852 | -
Inosine-5'-Phosphate:Nadp+ Oxidoreductase (Aminating) | NADPH + 2 H+ + GMP -> NADP + NH3 + IMP | cytosol | 1.6.6.8, 1.7.1.7 | asr:WL1483_3326 | -
IMP dehydrogenase | H2O + NAD + IMP <-> NADH + H+ + XMP | cytosol | 1.1.1.205 | asr:WL1483_2534 or tpz:Tph_c08930 | -
GMP synthase | H2O + ATP + L-Glutamine + XMP -> PPi + AMP + L-Glutamate + 3 H+ + GMP | cytosol | 6.3.5.2 | rru:Rru_A0299 or asr:WL1483_3149 | -
ATP:guanosine 5'-phosphotransferase | ATP + Guanosine <-> ADP + H+ + GMP | cytosol | 2.7.1.73 | asr:WL1483_3747 | -
Inosine Kinase | ATP + Inosine <-> ADP + H+ + IMP | cytosol | 2.7.1.73 | asr:WL1483_3747 | -
ADENYLOSUCCINATE-SYNTHASE-RXN | GTP + L-Aspartate + IMP -> Phosphate + GDP + 2 H+ + Adenylosuccinate | cytosol | 6.3.4.4 | asr:WL1483_3853 | -
6-N-(1,2-dicarboxyethyl)AMP AMP-lyase | Adenylosuccinate <-> AMP + Fumarate | cytosol | 4.3.2.2 | asr:WL1483_63 or psts:E05_36400 | -
6-N-(1,2-Dicarboxyethyl)Amp Amp-Lyase | SAICAR <-> Fumarate + AICAR | cytosol | 4.3.2.2 | asr:WL1483_63 or psts:E05_36400 | -
10-Formyltetrahydrofolate:5'-phosphoribosyl-5-amino-4- | 10-Formyltetrahydrofolate + AICAR <-> FAICAR + Tetrahydrofolate | cytosol | 2.1.2.3 | asr:WL1483_2397 | -
Phosphoribosylglycinamide Formyltransferase | 10-Formyltetrahydrofolate + GAR <-> H+ + Tetrahydrofolate + N-Formyl-GAR | cytosol | 2.1.2.2 | asr:WL1483_725 or asr:WL1483_2205 | -
Phosphoribosylformylglycinamidine Synthase | H2O + ATP + L-Glutamine + N-Formyl-GAR -> 5'-Phosphoribosylformylglycinamidine + ADP + Phosphate + L-Glutamate + H+ | cytosol | 6.3.5.3 | asr:WL1483_961 or hco:LOKO_01542 | -
Phosphoribosylformylglycinamidine Cyclo-Ligase | ATP + 5'-Phosphoribosylformylglycinamidine <-> ADP + Phosphate + H+ + AIR | cytosol | 6.3.3.1 | asr:WL1483_2251 or ruk:A4V00_16220 | -
5-Amino-1-(5-Phospho-D-Ribosyl)Imidazole:Carbon-Dioxide Ligase (Adp-Forming) | H2CO3 + AIR + ATP -> 5-phosphoribosyl-5-carboxyaminoimidazole + ADP + Phosphate + 2 H+ | cytosol | 6.3.4.18 | asr:WL1483_4077 | -
IMP 1,2-hydrolase (decyclizing) | FAICAR -> H2O + IMP | cytosol | 2.1.2.3, 3.5.4.10 | asr:WL1483_2397 | -
Deoxyguanosine:orthophosphate ribosyltransferase | Guanine + deoxyribose-1-phosphate -> Phosphate + Deoxyguanosine | cytosol | 2.4.2.1, 2.4.2.4 | apv:Apar_0977 or asr:WL1483_2569 or avr:B565_3450 | -
Purine Nucleoside Phosphorylase | Guanine + Ribose 1-phosphate -> Phosphate + Guanosine | cytosol | 2.4.2.1, 2.4.2.15 | apv:Apar_0977 or asr:WL1483_2613 or asr:WL1483_2569 or avr:B565_3450 | -
Guanine Deaminase | H2O + H+ + Guanine -> NH3 + XAN | cytosol | 3.5.4.3 | asr:WL1483_2791 | -
Xanthine Dehydrogenase | H2O + NAD + XAN <-> Urate + NADH + H+ | cytosol | 1.1.1.204, 1.17.1.4 | asr:WL1483_142 or bce:BC3165 or asr:WL1483_3611 or asr:WL1483_3263 | -
Urate,Nadh:Oxygen Oxidoreductase (5-Hydroxyisourate Forming) | NADH + O2 + H+ + Urate -> 5-Hydroxyisourate + H2O + NAD | cytosol | 1.14.13.113 | kgy:EHF36_08190 | -
Xanthosine:Orthophosphate Ribosyltransferase | XAN + Ribose 1-phosphate -> Phosphate + Xanthosine | cytosol | 2.4.2.-, 2.4.2.1 | apv:Apar_0977 or asr:WL1483_2613 or asr:WL1483_2569 or avr:B565_3450 | -
N-Ribosyladenine Ribohydrolase | H2O + Adenosine <-> Adenine + beta-D-Ribofuranose | cytosol | 3.2.2.1, 3.2.2.7 | rpod:E0E05_02820 or aea:C2U39_14810 | -
ADENPRIBOSYLTRAN-RXN | PRPP + Adenine -> PPi + AMP + H+ | cytosol | 2.4.2.7, 2.4.2.8 | asr:WL1483_3981 or syf:Synpcc7942_2454 or asr:WL1483_3633 | -
Purine Nucleoside Phosphorylase | Phosphate + Adenosine <-> Adenine + Ribose 1-phosphate | cytosol | 2.4.2.1 | apv:Apar_0977 or asr:WL1483_2613 or asr:WL1483_2569 or avr:B565_3450 | -
Deoxyadenosine:orthophosphate ribosyltransferase | Adenine + deoxyribose-1-phosphate -> Phosphate + Deoxyadenosine | cytosol | 2.4.2.1 | apv:Apar_0977 or asr:WL1483_2569 or avr:B565_3450 | -
Deoxyadenosine Aminohydrolase | H2O + H+ + Deoxyadenosine <-> Deoxyinosine + NH3 | cytosol | 3.5.4.4 | asr:WL1483_3915 | -
Adenine aminohydrolase | H2O + H+ + Adenine <-> NH3 + HYXN | cytosol | 3.5.4.2 | mbu:Mbur_0733 or asr:WL1483_4978 | -
Inosine:Phosphate Alpha-D-Ribosyltransferase | HYXN + Ribose 1-phosphate -> Phosphate + Inosine | cytosol | 2.4.2.1, 2.4.2.15 | apv:Apar_0977 or asr:WL1483_2613 or asr:WL1483_2569 or avr:B565_3450 | -
Deoxyinosine:orthophosphate ribosyltransferase | HYXN + deoxyribose-1-phosphate -> Phosphate + Deoxyinosine | cytosol | 2.4.2.1, 2.4.2.4 | apv:Apar_0977 or asr:WL1483_2569 or avr:B565_3450 | -
Hypoxanthine Phosphoribosyltransferase | PRPP + HYXN -> PPi + H+ + IMP | cytosol | 2.4.2.8 | asr:WL1483_3633 | -
Amp Phosphoribohydrolase | H2O + AMP <-> alpha-D-Ribose 5-phosphate + Adenine | cytosol | 3.2.2.4 | asr:WL1483_2916 | -
2'-Deoxyadenosine 5'-monophosphate phosphohydrolase | dAMP + H2O -> Deoxyadenosine + Phosphate | cytosol | 3.1.3.5 | asr:WL1483_1128 or lyd:D7I47_05105 or asr:WL1483_806 or asr:WL1483_879 or asr:WL1483_4316 or actn:L083_1198 or asr:WL1483_398 or asr:WL1483_1347 or pmw:B2K_30200 or asr:WL1483_1441 or bana:BARAN1_0251 | -
Adenylate Cyclase, Nucleus | ATP -> cAMP + PPi + H+ | cytosol | 4.6.1.1 | aalg:AREALGSMS7_02191 or len:LEP3755_10520 or doa:AXF15_00100 or tpx:Turpa_1984 or dvm:DvMF_1407 or arp:NIES39_E02730 or ter:Tery_3412 or oxy:HCG48_15465 or tmc:LMI_0371 or lbo:LBWT_16550 or lfs:HFV01_24045 or bof:FQV39_14950 or dwd:DSCW_13720 or laj:A0128_13860 or rga:RGR602_CH00817 or oac:Oscil6304_5106 or bax:H9401_5614 or rep:IE4803_PD00170 or pser:ABRG53_f005 or lep:Lepto7376_2802 or asr:WL1483_1207 or dat:HRM2_24460 or rrs:RoseRS_2694 or same:SAMCFNEI73_pA0217 or pser:ABRG53_0221 or mic:Mic7113_1153 or abac:LuPra_00042 or amih:CO731_02851 or fpf:DCC35_19885 or gba:J421_5846 or hau:Haur_2161 or rhl:LPU83_pLPU83d0820 or lcj:NCTC11976_01140 or rpon:G3256_12385 or mic:Mic7113_1899 | -
Adenosine 3',5'-Phosphate 5'-Nucleotidohydrolase, Nucleus | H2O + cAMP -> AMP + H+ | cytosol | 3.1.4.17, 3.1.4.53 | asr:WL1483_1729 or ccoh:SAMEA4530647_0482 | -
Guanylate Cyclase, Nucleus | GTP -> cGMP + PPi + H+ | cytosol | 4.6.1.1, 4.6.1.2 | aalg:AREALGSMS7_02191 or len:LEP3755_10520 or doa:AXF15_00100 or tpx:Turpa_1984 or dvm:DvMF_1407 or arp:NIES39_E02730 or ter:Tery_3412 or oxy:HCG48_15465 or tmc:LMI_0371 or lbo:LBWT_16550 or lfs:HFV01_24045 or bof:FQV39_14950 or dwd:DSCW_13720 or laj:A0128_13860 or rga:RGR602_CH00817 or oac:Oscil6304_5106 or bax:H9401_5614 or rep:IE4803_PD00170 or pser:ABRG53_f005 or lep:Lepto7376_2802 or asr:WL1483_1207 or dat:HRM2_24460 or rrs:RoseRS_2694 or same:SAMCFNEI73_pA0217 or pser:ABRG53_0221 or mic:Mic7113_1153 or abac:LuPra_00042 or amih:CO731_02851 or fpf:DCC35_19885 or gba:J421_5846 or hau:Haur_2161 or rhl:LPU83_pLPU83d0820 or lcj:NCTC11976_01140 or rpon:G3256_12385 or mic:Mic7113_1899 | -
2',3'-Cyclic GMP 3'-nucleotidohydrolase | 2',3'-Cyclic GMP + H2O <-> Gp + H+ | cytosol | 3.1.4.16 | pjd:Pjdr2_5940 or pmw:B2K_30200 or asr:WL1483_3580 | -
3'-nucleotidase (GMP) | H2O + Gp -> Phosphate + Guanosine | cytosol | 3.1.3.6 | pjd:Pjdr2_5940 or pmw:B2K_30200 or asr:WL1483_3580 | -
2',3'-Cyclic AMP 3'-nucleotidohydrolase | 2',3'-Cyclic AMP + H2O <-> 3'-AMP + H+ | cytosol | 3.1.4.16 | pjd:Pjdr2_5940 or pmw:B2K_30200 or asr:WL1483_3580 | -
3'-Adenosine monophosphate phosphohydrolase | H2O + 3'-AMP -> Phosphate + Adenosine | cytosol | 3.1.3.6 | pjd:Pjdr2_5940 or pmw:B2K_30200 or asr:WL1483_3580 | -
Glutamine Ribosylpyrophosphate 5-Phosphate Amidotransferase | PRPP + H2O + L-Glutamine -> 5-Phosphoribosylamine + PPi + L-Glutamate + H+ | cytosol | 2.4.2.14 | asr:WL1483_1099 | -
Phosphoribosylglycinamide Synthetase | ATP + Glycine + 5-Phosphoribosylamine -> ADP + Phosphate + H+ + GAR | cytosol | 6.3.4.13 | asr:WL1483_1498 | -
ATP:carbamate phosphotransferase | ADP + 2 H+ + Carbamoylphosphate -> ATP + CO2 + NH3 | cytosol | 2.7.2.2 | asr:WL1483_2048 or asr:WL1483_3038 | -
Adp-Ribose Pyrophosphatase | ADPribose + H2O -> AMP + 2 H+ + ribose-5-phosphate | cytosol | 3.6.1.-, 3.6.1.13, 3.6.1.21 | dly:Dehly_0365 or asr:WL1483_3029 or asr:WL1483_106 | -
5-carboxyamino-1-(5-phospho-D-ribosyl)imidazole carboxymutase | 5'-Phosphoribosyl-4-carboxy-5-aminoimidazole -> H+ + 5-phosphoribosyl-5-carboxyaminoimidazole | cytosol | 5.4.99.18 | asr:WL1483_3685 | -
Sulfate Adenylyltransferase | APS + PPi -> Sulfate + ATP | cytosol | 2.7.7.4 | anc:GBB76_10480 or rpe:RPE_1761 or asr:WL1483_2805 or asr:WL1483_2358 or alus:STSP2_00020 or rop:ROP_09870 | -
Adenylylsulfate Kinase | ATP + APS <-> 3-phosphoadenylylsulfate + ADP + H+ | cytosol | 2.7.1.25 | anc:GBB76_10480 or rpe:RPE_1761 or alus:STSP2_00020 or asr:WL1483_4051 or rop:ROP_09870 | -
1-(5'-Phosphoribosyl)-5-Amino-4-Imidazolecarboxamide:Pyrophosphate Phosphoribosyltransferase | 5-Amino-4-imidazolecarboxyamide + PRPP -> AICAR + PPi + H+ | cytosol | 2.4.2.7 | asr:WL1483_3981 or syf:Synpcc7942_2454 | -
3.6.4.9-RXN | H2O + ATP -> ADP + Phosphate + H+ | cytosol | 3.6.1.15, 3.6.1.3, 3.6.1.5 | asr:WL1483_3658 or gps:C427_1952 or bte:BTH_II2168 or rmg:Rhom172_2467 or asr:WL1483_383 or asr:WL1483_1316 or saci:Sinac_7086 | -
XTP pyrophosphohydrolase | XTP + H2O -> PPi + 2 H+ + XMP | cytosol | 3.6.1.-, 3.6.1.19, 3.6.1.66 | asr:WL1483_4583 or cst:CLOST_0588 | -
GTP diphosphohydrolase (diphosphate-forming) | H2O + GTP -> PPi + 2 H+ + GMP | cytosol | 3.6.1.19, 3.6.1.8 | asr:WL1483_4583 or cst:CLOST_0588 or asr:WL1483_383 | -
Gtp Diphosphokinase | ATP + GTP <-> AMP + 2 H+ + Guanosine 5'-triphosphate,3'-diphosphate | cytosol | 2.7.6.5 | asr:WL1483_571 or asr:WL1483_3299 | -
Guanosine-5'-Triphosphate,3'-Diphosphate Pyrophosphatase | Guanosine 5'-triphosphate,3'-diphosphate + H2O -> Guanosine 3',5'-bis(diphosphate) + Phosphate + H+ | cytosol | 3.6.1.11, 3.6.1.40 | tid:Thein_0147 or asr:WL1483_2495 or cthi:THC_1650 or tav:G4V39_10830 or asr:WL1483_1607 | -
Guanosine-3',5'-bis(diphosphate) 3'-pyrophosphohydrolase | H2O + Guanosine 3',5'-bis(diphosphate) -> PPi + GDP | cytosol | 3.1.7.2 | asr:WL1483_571 | -
Adenylokinase | ATP + AMP + H+ <-> 2 ADP | cytosol | 2.7.4.3 | asr:WL1483_1794 | -
ATP Pyrophosphatase | H2O + ATP -> PPi + AMP + 2 H+ | cytosol | 3.6.1.8 | nah:F5544_28270 or asr:WL1483_383 | -
APS:ATP adenylyltransferase | ATP + APS -> Sulfate + H+ + AppppA | cytosol | 2.7.7.53 | mets:DK389_12320 | -
Bis(5'-Nucleosyl)-Tetraphosphatase (Symmetrical) | AppppA + H2O <-> 2 ADP | cytosol | 3.6.1.41 | ecor:SAMEA4412678_0773 or asr:WL1483_1501 | -
P1,P4-Bis(5'-Adenosyl)-Tetraphosphate Adenylohydrolase | H2O + AppppA <-> ATP + AMP + H+ | cytosol | 3.6.1.17, 3.6.1.61 | mtai:Mtai_v1c13500 | -
ADP:ATP adenylyltransferase | ATP + ADP -> Phosphate + H+ + AppppA | cytosol | 2.7.7.53 | mets:DK389_12320 | -
ATP:IDP phosphotransferase | ATP + IDP <-> ADP + ITP | cytosol | 2.7.4.6 | asr:WL1483_4206 | -
Inosine 5'-triphosphate pyrophosphohydrolase | H2O + ITP -> PPi + 2 H+ + IMP | cytosol | 3.6.1.-, 3.6.1.19, 3.6.1.8 | asr:WL1483_4583 or cst:CLOST_0588 or asr:WL1483_383 | -
ATP:ADP phosphatransferase | -> | several | - | asr:WL1483_4206 | - Closed in the default model.
Gdp Phosphotransferase | ATP + GDP <-> ADP + GTP | cytosol | 2.7.4.6 | asr:WL1483_4206 | -
Atp:Didp Phosphotransferase | dIDP + ATP <-> dITP + ADP | cytosol | 2.7.4.6 | asr:WL1483_4206 | -
2'-Deoxyinosine-5'-triphosphate pyrophosphohydrolase | dITP + H2O -> dIMP + PPi + 2 H+ | cytosol | 3.6.1.-, 3.6.1.19 | asr:WL1483_4583 or cst:CLOST_0588 | -
Phosphoribosylaminoimidazole-Succinocarboxamide Synthetase | ATP + L-Aspartate + 5'-Phosphoribosyl-4-carboxy-5-aminoimidazole -> ADP + Phosphate + 2 H+ + SAICAR | cytosol | 6.3.2.6 | asr:WL1483_1611 | -

Subsystem: Purine metabolism